One subsystem of RA8 (SystemsBioinformatics/pub-data), a genome-scale metabolic model of Pseudomonas putida KT2440: 9 reactions and 12 genes.

1. triosephosphate isomerase;triose-phosphate isomerase;D-glyceraldehyde-3-phosphate aldose-ketose-isomerase;triose phosphate isomerase, EC 5.3.1.1
   D-glyceraldehyde 3-phosphate ⇌ glycerone phosphate  (system)
   Genes: PP_4715

2. 2,3-bisphosphoglycerate-independent phosphoglycerate mutase;cofactor-independent phosphoglycerate mutase;2,3-bisphosphoglycerate-dependent phosphoglycerate mutase, EC 5.4.2.12
   2-phospho-D-glycerate ⇌ 3-phospho-D-glycerate  (system)
   Genes: PP_5056

3. phosphoglycerate kinase;3-phosphoglycerate kinase, EC 2.7.2.3
   ATP + 3-phospho-D-glycerate ⇌ ADP + 3-phospho-D-glyceroyl-phosphate  (system)
   Genes: PP_4963

4. glyceraldehyde-3-phosphate dehydrogenase;glyceraldehyde 3-phosphate dehydrogenase;NAD+-dependent glyceraldehyde-3-phosphate dehydrogenase;NAD-dependent glyceraldehyde-3-phosphate dehydrogenase, EC 1.2.1.12
   D-glyceraldehyde 3-phosphate + NAD+ + phosphate ⇌ 3-phospho-D-glyceroyl-phosphate + NADH + H+  (system)
   Genes: PP_1009 or PP_2149

5. phosphoglucose isomerase;glucose-6-phosphate isomerase;Glucose-6-phosphate isomerase;glucose 6-phosphate isomerase;phosphohexose isomerase, EC 5.3.1.9
   D-glucose-6-phosphate ⇌ beta-D-fructofuranose 6-phosphate  (system)
   Genes: PP_1808 or PP_4701

6. enolase;phosphoglycerate enolase;phosphopyruvate hydratase, EC 4.2.1.11
   2-phospho-D-glycerate ⇌ phosphoenolpyruvate + H2O  (system)
   Genes: PP_1612

7. pyruvate kinase, EC 2.7.1.40
   ADP + phosphoenolpyruvate + H+ → ATP + pyruvate  (system)
   Genes: PP_1362 or PP_4301

8. pyruvate, water dikinase;phosphoenolpyruvate synthetase, EC 2.7.9.2
   ATP + pyruvate + H2O → AMP + phosphoenolpyruvate + 2 H+ + phosphate  (system)
   Genes: PP_2082

9. fructose 1,6-bisphosphatase;fructose-1,6-bisphosphatase;fructose-1,6-biphosphate phosphatase, EC 3.1.3.11
   fructose 1,6-bisphosphate + H2O → beta-D-fructofuranose 6-phosphate + phosphate  (system)
   Genes: PP_5040

Genes: PP_4963, PP_4715, PP_2082, PP_5056, PP_1808, PP_4701, PP_1612, PP_5040, PP_1362, PP_4301, PP_1009, PP_2149

Subsystem: glycolysis I (from glucose 6-phosphate)